A KEGG organism pathway
Organism: Acetobacter pasteurianus IFO 3283-07 (Prokaryotes > Bacteria > Alphaproteobacteria > Acetobacter) (part 1 of 2)
Derived from the reference map by orthology, which does not show that the pathway is active here.

## Reaction sequence 1
1) Cob(II)yrinate a,c diamide => Adenosyl cobyrinate a,c diamide. 2 ATP + 2 Cob(II)yrinate a,c diamide + [Reduced NADPH---hemoprotein reductase] <=> 2 Triphosphate + 2 Adenosyl cobyrinate a,c diamide + [Oxidized NADPH---hemoprotein reductase] (R12184, EC 2.5.1.17). Catalysed by cob(I)alamin adenosyltransferase: APA07_07140; cob(I)alamin adenosyltransferase: cobOP (APA07_22490).
2) Adenosyl cobyrinate a,c diamide => Adenosyl cobyrinate hexaamide. Adenosyl cobyrinate a,c diamide + 4 L-Glutamine + 4 ATP + 4 H2O <=> Adenosyl cobyrinate hexaamide + 4 L-Glutamate + 4 Orthophosphate + 4 ADP (R05225, EC 6.3.5.10). Catalysed by adenosylcobyric acid synthase: cobQ (APA07_22480).
3) Adenosyl cobyrinate hexaamide => Adenosyl cobinamide. ATP + Adenosyl cobyrinate hexaamide + (R)-1-Aminopropan-2-ol <=> ADP + Orthophosphate + Adenosyl cobinamide (R07302, EC 6.3.1.10). Catalysed by cobalamin biosynthesis protein CobC: APA07_22460; adenosylcobinamide-phosphate synthase: cobD_cbiB (APA07_22450).
4) Adenosyl cobinamide => Adenosyl cobinamide phosphate. Adenosyl cobinamide + ATP <=> Adenosyl cobinamide phosphate + ADP (R05221, EC 2.7.1.156). Catalysed by adenosylcobinamide kinase / adenosylcobinamide-phosphate guanylyltransferase: cobP (APA07_22420). Alternatively: Adenosyl cobinamide + GTP <=> Adenosyl cobinamide phosphate + GDP (R06558, EC 2.7.1.156). Catalysed by adenosylcobinamide kinase / adenosylcobinamide-phosphate guanylyltransferase: cobP.
- Alternative to steps 3-4: Adenosyl cobyrinate hexaamide => Adenosyl cobinamide phosphate. Adenosyl cobyrinate hexaamide + D-1-Aminopropan-2-ol O-phosphate + ATP <=> Adenosyl cobinamide phosphate + ADP + Orthophosphate (R06529, EC 6.3.1.10). Catalysed by cobalamin biosynthesis protein CobC: APA07_22460; adenosylcobinamide-phosphate synthase: cobD_cbiB.
5) Adenosyl cobinamide phosphate => Adenosine-GDP-cobinamide. Adenosyl cobinamide phosphate + GTP <=> Adenosine-GDP-cobinamide + Diphosphate (R05222, EC 2.7.7.62). Catalysed by adenosylcobinamide kinase / adenosylcobinamide-phosphate guanylyltransferase: cobP.
6) New starting compound: Dimethylbenzimidazole => N1-(5-Phospho-alpha-D-ribosyl)-5,6-dimethylbenzimidazole. Nicotinate D-ribonucleotide + Dimethylbenzimidazole <=> Nicotinate + N1-(5-Phospho-alpha-D-ribosyl)-5,6-dimethylbenzimidazole + H+ (R04148, EC 2.4.2.21). Catalysed by nicotinate-nucleotide--dimethylbenzimidazole phosphoribosyltransferase: APA07_22430.
7) N1-(5-Phospho-alpha-D-ribosyl)-5,6-dimethylbenzimidazole => alpha-Ribazole. N1-(5-Phospho-alpha-D-ribosyl)-5,6-dimethylbenzimidazole + H2O <=> alpha-Ribazole + Orthophosphate (R04594, EC 3.1.3.73). Catalysed by alpha-ribazole phosphatase: APA07_22500, APA07_25880.
8) Adenosine-GDP-cobinamide + alpha-Ribazole => Cobamide coenzyme. Cobamide coenzyme + GMP <=> Adenosine-GDP-cobinamide + alpha-Ribazole (R05223, EC 2.7.8.26). Catalysed by adenosylcobinamide-GDP ribazoletransferase: APA07_22440.

## Reaction sequence 2 (genes listed for only part of it)
1) Malonyl-[acyl-carrier protein] => Malonyl-[acp] methyl ester. Reaction R09543. No gene is listed for this step.
2) Malonyl-[acp] methyl ester => 3-Ketoglutaryl-[acp] methyl ester. Malonyl-[acp] methyl ester + Malonyl-[acyl-carrier protein] <=> 3-Ketoglutaryl-[acp] methyl ester + CO2 + Acyl-carrier protein (R10115, EC 2.3.1.179). Catalysed by 3-oxoacyl-[acyl-carrier-protein] synthase II: APA07_11730.
3) 3-Ketoglutaryl-[acp] methyl ester => 3-Hydroxyglutaryl-[acp] methyl ester. 3-Ketoglutaryl-[acp] methyl ester + NADPH + H+ <=> 3-Hydroxyglutaryl-[acp] methyl ester + NADP+ (R10116, EC 1.1.1.100). Catalysed by 3-oxoacyl-[acyl-carrier protein] reductase: APA07_03300, APA07_05720, APA07_11750, APA07_22030, APA07_41590.
4) 3-Hydroxyglutaryl-[acp] methyl ester => Enoylglutaryl-[acp] methyl ester. 3-Hydroxyglutaryl-[acp] methyl ester <=> Enoylglutaryl-[acp] methyl ester + H2O (R10117, EC 4.2.1.59). Catalysed by 3-hydroxyacyl-[acyl-carrier-protein] dehydratase: fabZ (APA07_06590).
5) Enoylglutaryl-[acp] methyl ester => Glutaryl-[acp] methyl ester. Enoylglutaryl-[acp] methyl ester + NADPH + H+ <=> Glutaryl-[acp] methyl ester + NADP+ (R10118, EC 1.3.1.10). Catalysed by enoyl-[acyl-carrier protein] reductase I: APA07_11520.
6) Glutaryl-[acp] methyl ester => 3-Ketopimeloyl-[acp] methyl ester. Glutaryl-[acp] methyl ester + Malonyl-[acyl-carrier protein] <=> 3-Ketopimeloyl-[acp] methyl ester + CO2 + Acyl-carrier protein (R10119, EC 2.3.1.179). Catalysed by 3-oxoacyl-[acyl-carrier-protein] synthase II: APA07_11730.
7) 3-Ketopimeloyl-[acp] methyl ester => 3-Hydroxypimeloyl-[acp] methyl ester. 3-Ketopimeloyl-[acp] methyl ester + NADPH + H+ <=> 3-Hydroxypimeloyl-[acp] methyl ester + NADP+ (R10120, EC 1.1.1.100). Catalysed by 3-oxoacyl-[acyl-carrier protein] reductase: APA07_03300, APA07_05720, APA07_11750, APA07_22030, APA07_41590.
8) 3-Hydroxypimeloyl-[acp] methyl ester => Enoylpimeloyl-[acp] methyl ester. 3-Hydroxypimeloyl-[acp] methyl ester <=> Enoylpimeloyl-[acp] methyl ester + H2O (R10121, EC 4.2.1.59). Catalysed by 3-hydroxyacyl-[acyl-carrier-protein] dehydratase: fabZ.
9) Enoylpimeloyl-[acp] methyl ester => Pimeloyl-[acyl-carrier protein] methyl ester. Enoylpimeloyl-[acp] methyl ester + NADPH + H+ <=> Pimeloyl-[acyl-carrier protein] methyl ester + NADP+ (R10122, EC 1.3.1.10). Catalysed by enoyl-[acyl-carrier protein] reductase I: APA07_11520.
10) Pimeloyl-[acyl-carrier protein] methyl ester => Pimeloyl-[acyl-carrier protein]. Pimeloyl-[acyl-carrier protein] methyl ester + H2O <=> Pimeloyl-[acyl-carrier protein] + Methanol (R09725, EC 3.1.1.85). Catalysed by pimeloyl-[acyl-carrier protein] methyl ester esterase: APA07_10920.

## Reaction sequence 3
1) UMP <=> UDP. ATP + UMP <=> ADP + UDP (R00158, EC 2.7.4.22). Catalysed by uridylate kinase: APA07_06500.
2) UDP <=> UTP. ATP + UDP <=> ADP + UTP (R00156, EC 2.7.4.6). Catalysed by nucleoside-diphosphate kinase: APA07_19610.
3) UTP => CTP. ATP + UTP + Ammonia <=> ADP + Orthophosphate + CTP (R00571, EC 6.3.4.2). Catalysed by CTP synthase: APA07_12270. Alternatively: ATP + UTP + L-Glutamine + H2O <=> ADP + Orthophosphate + CTP + L-Glutamate (R00573, EC 6.3.4.2). Catalysed by CTP synthase: APA07_12270.
4) CTP <=> CDP. ATP + CDP <=> ADP + CTP (R00570, EC 2.7.4.6). Catalysed by nucleoside-diphosphate kinase: APA07_19610.

## Reaction sequence 4
1) Pantothenate => D-4'-Phosphopantothenate. ATP + Pantothenate <=> ADP + D-4'-Phosphopantothenate (R03018, EC 2.7.1.33). Catalysed by type III pantothenate kinase: baf (APA07_16290).
2) D-4'-Phosphopantothenate => (R)-4'-Phosphopantothenoyl-L-cysteine. CTP + D-4'-Phosphopantothenate + L-Cysteine <=> CMP + Diphosphate + (R)-4'-Phosphopantothenoyl-L-cysteine (R04231, EC 6.3.2.5). Catalysed by phosphopantothenoylcysteine decarboxylase / phosphopantothenate---cysteine ligase: APA07_12360.
3) (R)-4'-Phosphopantothenoyl-L-cysteine => Pantetheine 4'-phosphate. (R)-4'-Phosphopantothenoyl-L-cysteine <=> Pantetheine 4'-phosphate + CO2 (R03269, EC 4.1.1.36). Catalysed by phosphopantothenoylcysteine decarboxylase / phosphopantothenate---cysteine ligase: APA07_12360.
4) Pantetheine 4'-phosphate => Dephospho-CoA. ATP + Pantetheine 4'-phosphate <=> Diphosphate + Dephospho-CoA (R03035, EC 2.7.7.3). Catalysed by pantetheine-phosphate adenylyltransferase: APA07_24310.
5) Dephospho-CoA => CoA. ATP + Dephospho-CoA <=> ADP + CoA (R00130, EC 2.7.1.24). Catalysed by dephospho-CoA kinase: APA07_08700.

## Reaction sequence 5
1) Pimeloyl-[acyl-carrier protein] => 8-Amino-7-oxononanoate. Pimeloyl-[acyl-carrier protein] + L-Alanine <=> 8-Amino-7-oxononanoate + Acyl-carrier protein + CO2 (R10124, EC 2.3.1.47). Catalysed by 8-amino-7-oxononanoate synthase: APA07_10910, APA07_16060.
2) New starting compound: Pimeloyl-CoA => 8-Amino-7-oxononanoate. Pimeloyl-CoA + L-Alanine <=> 8-Amino-7-oxononanoate + CoA + CO2 (R03210, EC 2.3.1.47). Catalysed by 8-amino-7-oxononanoate synthase: APA07_10910, APA07_16060.
3) 8-Amino-7-oxononanoate => 7,8-Diaminononanoate. S-Adenosyl-L-methionine + 8-Amino-7-oxononanoate <=> S-Adenosyl-4-methylthio-2-oxobutanoate + 7,8-Diaminononanoate (R03231, EC 2.6.1.62). Catalysed by adenosylmethionine---8-amino-7-oxononanoate aminotransferase: APA07_10900.
4) 7,8-Diaminononanoate => Dethiobiotin. ATP + 7,8-Diaminononanoate + CO2 <=> ADP + Orthophosphate + Dethiobiotin (R03182, EC 6.3.3.3). Catalysed by dethiobiotin synthetase: APA07_10930.
5) Dethiobiotin => Biotin. Dethiobiotin + Sulfur donor + 2 S-Adenosyl-L-methionine + 2 e- + 2 H+ <=> Biotin + 2 L-Methionine + 2 5'-Deoxyadenosine (R01078, EC 2.8.1.6). Catalysed by biotin synthase: APA07_11590.

## Reaction sequence 6
1) GTP => (8S)-3',8-Cyclo-7,8-dihydroguanosine 5'-triphosphate. GTP + S-Adenosyl-L-methionine + Reduced acceptor <=> (8S)-3',8-Cyclo-7,8-dihydroguanosine 5'-triphosphate + 5'-Deoxyadenosine + L-Methionine + Acceptor (R09394, EC 4.1.99.22). Catalysed by GTP 3',8-cyclase: APA07_11190.
2) (8S)-3',8-Cyclo-7,8-dihydroguanosine 5'-triphosphate => Precursor Z. (8S)-3',8-Cyclo-7,8-dihydroguanosine 5'-triphosphate + H2O <=> Precursor Z + Diphosphate (R11372, EC 4.6.1.17). Catalysed by cyclic pyranopterin monophosphate synthase: moaC (APA07_12190).
3) Precursor Z => Molybdopterin. Precursor Z + 2 Thiocarboxy-[sulfur-carrier protein] <=> Molybdopterin + 2 Sulfur-carrier protein (R09395, EC 2.8.1.12). Catalysed by molybdopterin synthase catalytic subunit: MoeE (APA07_10890).
4) Molybdopterin => Adenylated molybdopterin. ATP + Molybdopterin <=> Diphosphate + Adenylated molybdopterin (R09726, EC 2.7.7.75). Catalysed by molybdopterin adenylyltransferase: APA07_18430.
5) Adenylated molybdopterin => Molybdoenzyme molybdenum cofactor. Adenylated molybdopterin + Molybdate <=> Molybdoenzyme molybdenum cofactor + AMP + H2O (R09735, EC 2.10.1.1). Catalysed by molybdopterin molybdotransferase: moeA (APA07_10950), moeA (APA07_14820).

## Reaction sequence 7
1) IMP => N6-(1,2-Dicarboxyethyl)-AMP. GTP + IMP + L-Aspartate <=> GDP + Orthophosphate + N6-(1,2-Dicarboxyethyl)-AMP (R01135, EC 6.3.4.4). Catalysed by adenylosuccinate synthase: APA07_03160.
2) N6-(1,2-Dicarboxyethyl)-AMP => AMP. N6-(1,2-Dicarboxyethyl)-AMP <=> Fumarate + AMP (R01083, EC 4.3.2.2). Catalysed by adenylosuccinate lyase: APA07_12070.
3) AMP => ADP. ATP + AMP <=> 2 ADP (R00127, EC 2.7.4.3). Catalysed by adenylate kinase: APA07_09520.
4) ADP => ATP. ATP + NDP <=> ADP + Nucleoside triphosphate (R00331, EC 2.7.4.6). Catalysed by nucleoside-diphosphate kinase: APA07_19610.

## Reaction sequence 8
1) Octanoyl-[acp] => [Lipoyl-carrier protein E2]-N6-octanoyl-L-lysine. Octanoyl-[acp] + Lipoyl-carrier protein E2 <=> [Lipoyl-carrier protein E2]-N6-octanoyl-L-lysine + Acyl-carrier protein (R12427, EC 2.3.1.181). Catalysed by lipoyl(octanoyl) transferase: APA07_11150.
2) [Lipoyl-carrier protein E2]-N6-octanoyl-L-lysine => Enzyme N6-(dihydrolipoyl)lysine. [Lipoyl-carrier protein E2]-N6-octanoyl-L-lysine + [Fe-S] cluster scaffold protein carrying a [4Fe-4S]2+ cluster + 2 S-Adenosyl-L-methionine + 2 Reduced [2Fe-2S] ferredoxin + 8 H+ <=> Enzyme N6-(dihydrolipoyl)lysine + [Fe-S] cluster scaffold protein + 2 Hydrogen sulfide + 4 Fe2+ + 2 L-Methionine + 2 5'-Deoxyadenosine + 2 Oxidized [2Fe-2S] ferredoxin (R12423, EC 2.8.1.8). Catalysed by lipoyl synthase: APA07_12140.
3) From the substrate of step 1: Octanoyl-[acp] => [Glycine cleavage system H]-N6-octanoyl-L-lysine. Octanoyl-[acp] + Glycine cleavage system H <=> [Glycine cleavage system H]-N6-octanoyl-L-lysine + Acyl-carrier protein (R12428, EC 2.3.1.181). Catalysed by lipoyl(octanoyl) transferase: APA07_11150.
4) [Glycine cleavage system H]-N6-octanoyl-L-lysine => Dihydrolipoylprotein. [Glycine cleavage system H]-N6-octanoyl-L-lysine + [Fe-S] cluster scaffold protein carrying a [4Fe-4S]2+ cluster + 2 S-Adenosyl-L-methionine + 2 Reduced [2Fe-2S] ferredoxin + 8 H+ <=> Dihydrolipoylprotein + [Fe-S] cluster scaffold protein + 2 Hydrogen sulfide + 4 Fe2+ + 2 L-Methionine + 2 5'-Deoxyadenosine + 2 Oxidized [2Fe-2S] ferredoxin (R12424, EC 2.8.1.8). Catalysed by lipoyl synthase: APA07_12140.

## Reaction sequence 9
1) L-Glutamate => gamma-L-Glutamyl-L-cysteine. ATP + L-Glutamate + L-Cysteine <=> ADP + Orthophosphate + gamma-L-Glutamyl-L-cysteine (R00894, EC 6.3.2.2). Catalysed by glutamate---cysteine ligase: APA07_17270.
2) gamma-L-Glutamyl-L-cysteine => Glutathione. ATP + gamma-L-Glutamyl-L-cysteine + Glycine <=> ADP + Orthophosphate + Glutathione (R00497, EC 6.3.2.3). Catalysed by glutathione synthase: APA07_16860.

## Reaction sequence 10 (genes listed for only part of it)
1) Uroporphyrinogen III => Precorrin 2. 2 S-Adenosyl-L-methionine + Uroporphyrinogen III <=> 2 S-Adenosyl-L-homocysteine + Precorrin 2 (R03194, EC 2.1.1.107). Catalysed by uroporphyrin-III C-methyltransferase / precorrin-2 dehydrogenase / sirohydrochlorin ferrochelatase: APA07_21940.
2) Precorrin 2 => Sirohydrochlorin. Precorrin 2 + NAD+ <=> Sirohydrochlorin + NADH + H+ (R03947, EC 1.3.1.76). Catalysed by uroporphyrin-III C-methyltransferase / precorrin-2 dehydrogenase / sirohydrochlorin ferrochelatase: APA07_21940.
3) Sirohydrochlorin => Cobalt-sirohydrochlorin. Reaction R05807. No gene is listed for this step.
4) Cobalt-sirohydrochlorin => Cobalt-factor III. Cobalt-sirohydrochlorin + S-Adenosyl-L-methionine <=> Cobalt-factor III + S-Adenosyl-L-homocysteine (R05808, EC 2.1.1.151). Catalysed by precorrin-2/cobalt-factor-2 C20-methyltransferase: APA07_14540.
5) Cobalt-factor III => Cobalt-precorrin 4. S-Adenosyl-L-methionine + Cobalt-factor III + Reduced acceptor <=> S-Adenosyl-L-homocysteine + Cobalt-precorrin 4 + Acceptor (R11580, EC 2.1.1.272). Catalysed by precorrin-3B C17-methyltransferase / cobalt-factor III methyltransferase: APA07_14530.
6) Cobalt-precorrin 4 => Cobalt-precorrin 5A. Cobalt-precorrin 4 + S-Adenosyl-L-methionine <=> Cobalt-precorrin 5A + S-Adenosyl-L-homocysteine (R05810, EC 2.1.1.271). Catalysed by precorrin-4/cobalt-precorrin-4 C11-methyltransferase: APA07_14490.
7) Cobalt-precorrin 5A => Cobalt-precorrin 5B. Cobalt-precorrin 5A + H2O <=> Cobalt-precorrin 5B + Acetaldehyde (R07772, EC 3.7.1.12). Catalysed by cobalt-precorrin 5A hydrolase: cbiG (APA07_14500).
8) Cobalt-precorrin 5B => Cobalt-precorrin 6. Cobalt-precorrin 5B + S-Adenosyl-L-methionine <=> Cobalt-precorrin 6 + S-Adenosyl-L-homocysteine (R07773, EC 2.1.1.195). Catalysed by cobalt-precorrin-5B (C1)-methyltransferase: cbiD (APA07_14480).
9) Cobalt-precorrin 6 => Cobalt-dihydro-precorrin 6. Cobalt-precorrin 6 + NADH + H+ <=> Cobalt-dihydro-precorrin 6 + NAD+ (R05812, EC 1.3.1.106). Catalysed by precorrin-6A/cobalt-precorrin-6A reductase: APA07_14520.
10) Cobalt-dihydro-precorrin 6 => Cobalt-precorrin 7. Cobalt-dihydro-precorrin 6 + S-Adenosyl-L-methionine <=> Cobalt-precorrin 7 + S-Adenosyl-L-homocysteine + CO2 (R07774, EC 2.1.1.196). Catalysed by precorrin-6B C5,15-methyltransferase / cobalt-precorrin-6B C5,C15-methyltransferase: APA07_14510.
11) Cobalt-precorrin 7 => Cobalt-precorrin 8. Cobalt-precorrin 7 + S-Adenosyl-L-methionine <=> Cobalt-precorrin 8 + S-Adenosyl-L-homocysteine (R07775, EC 2.1.1.289). Catalysed by precorrin-6B C5,15-methyltransferase / cobalt-precorrin-6B C5,C15-methyltransferase: APA07_14510.
12) Cobalt-precorrin 8 <=> Cobyrinate (R05814, EC 5.4.99.60). Catalysed by precorrin-8X/cobalt-precorrin-8 methylmutase: cobH (APA07_14550).
13) Cobyrinate => Cob(II)yrinate a,c diamide. Cobyrinate + 2 L-Glutamine + 2 ATP + 2 H2O <=> Cob(II)yrinate a,c diamide + 2 L-Glutamate + 2 ADP + 2 Orthophosphate (R05815, EC 6.3.5.11). Catalysed by cobyrinic acid a,c-diamide synthase: cbiA (APA07_22510).

## Reaction sequence 11 (genes listed for only part of it)
1) Uroporphyrinogen III => Precorrin 2. Reaction R03194 (APA07_21940), as in step 1 of reaction sequence 10.
2) Precorrin 2 => Precorrin 3A. S-Adenosyl-L-methionine + Precorrin 2 <=> S-Adenosyl-L-homocysteine + Precorrin 3A + H+ (R03948, EC 2.1.1.130). Catalysed by precorrin-2/cobalt-factor-2 C20-methyltransferase: APA07_14540.
3) Precorrin 3A => Precorrin 3B. Precorrin 3A + Oxygen + NADH + H+ <=> Precorrin 3B + NAD+ + H2O (R05217, EC 1.14.13.83). Catalysed by precorrin-3B synthase: cobG (APA07_14560).
4) Precorrin 3B => Precorrin 4. S-Adenosyl-L-methionine + Precorrin 3B <=> S-Adenosyl-L-homocysteine + Precorrin 4 (R05180, EC 2.1.1.131). Catalysed by precorrin-3B C17-methyltransferase / cobalt-factor III methyltransferase: APA07_14530.
5) Precorrin 4 => Precorrin 5. S-Adenosyl-L-methionine + Precorrin 4 <=> S-Adenosyl-L-homocysteine + Precorrin 5 (R05181, EC 2.1.1.133). Catalysed by precorrin-4/cobalt-precorrin-4 C11-methyltransferase: APA07_14490.
6) Precorrin 5 => Precorrin 6X. Reaction R05219. No gene is listed for this step.
7) Precorrin 6X => Precorrin 6Y. Precorrin 6Y + NADP+ <=> Precorrin 6X + NADPH + H+ (R05150, EC 1.3.1.54). Catalysed by precorrin-6A/cobalt-precorrin-6A reductase: APA07_14520.
8) Precorrin 6Y => Precorrin 8X. 2 S-Adenosyl-L-methionine + Precorrin 6Y <=> 2 S-Adenosyl-L-homocysteine + Precorrin 8X + CO2 (R05149, EC 2.1.1.132). Catalysed by precorrin-6B C5,15-methyltransferase / cobalt-precorrin-6B C5,C15-methyltransferase: APA07_14510.
9) Precorrin 8X <=> Hydrogenobyrinate (R05177, EC 5.4.99.61). Catalysed by precorrin-8X/cobalt-precorrin-8 methylmutase: cobH.
10) Hydrogenobyrinate => Hydrogenobyrinate a,c diamide. Hydrogenobyrinate + 2 L-Glutamine + 2 ATP + 2 H2O <=> Hydrogenobyrinate a,c diamide + 2 Orthophosphate + 2 L-Glutamate + 2 ADP (R05224, EC 6.3.5.9). Catalysed by cobyrinic acid a,c-diamide synthase: cbiA.
11) Hydrogenobyrinate a,c diamide => Cob(II)yrinate a,c diamide. Hydrogenobyrinate a,c diamide + Cobalt ion + ATP + H2O <=> Cob(II)yrinate a,c diamide + Orthophosphate + ADP + H+ (R05227, EC 6.6.1.2). Catalysed by cobaltochelatase CobN: cobN (APA07_22520); cobaltochelatase CobS: cobS (APA07_11110); cobaltochelatase CobT: cobT (APA07_11100).

## Reaction sequence 12 (genes listed for only part of it)
1) L-Glutamate => L-Glutamyl-tRNA(Glu). tRNA(Glu) + L-Glutamate + ATP <=> L-Glutamyl-tRNA(Glu) + Diphosphate + AMP (R05578, EC 6.1.1.17). Catalysed by glutamyl-tRNA synthetase: APA07_07620, APA07_19180.
2) L-Glutamyl-tRNA(Glu) => (S)-4-Amino-5-oxopentanoate. Reaction R04109. No gene is listed for this step.
3) (S)-4-Amino-5-oxopentanoate => 5-Aminolevulinate. Reaction R02272. No gene is listed for this step.
4) 5-Aminolevulinate => Porphobilinogen. 2 5-Aminolevulinate <=> Porphobilinogen + 2 H2O (R00036, EC 4.2.1.24). Catalysed by porphobilinogen synthase: APA07_19380.
5) Porphobilinogen => Hydroxymethylbilane. 4 Porphobilinogen + H2O <=> Hydroxymethylbilane + 4 Ammonia (R00084, EC 2.5.1.61). Catalysed by hydroxymethylbilane synthase: APA07_07970.
6) Hydroxymethylbilane => Uroporphyrinogen III. Hydroxymethylbilane <=> Uroporphyrinogen III + H2O (R03165, EC 4.2.1.75). Catalysed by uroporphyrinogen-III synthase: APA07_07980.
7) Uroporphyrinogen III => Coproporphyrinogen III. Uroporphyrinogen III <=> Coproporphyrinogen III + 4 CO2 (R03197, EC 4.1.1.37). Catalysed by uroporphyrinogen decarboxylase: APA07_26790.
8) Coproporphyrinogen III => Protoporphyrinogen IX. Coproporphyrinogen III + Oxygen <=> Protoporphyrinogen IX + 2 CO2 + 2 H2O (R03220, EC 1.3.3.3). Catalysed by coproporphyrinogen III oxidase: APA07_08060. Alternatively: Coproporphyrinogen III + 2 S-Adenosyl-L-methionine <=> Protoporphyrinogen IX + 2 CO2 + 2 L-Methionine + 2 5'-Deoxyadenosine (R06895, EC 1.3.98.3). Catalysed by oxygen-independent coproporphyrinogen III oxidase: APA07_25630.
9) Protoporphyrinogen IX => Protoporphyrin. Protoporphyrinogen IX + 3 Acceptor <=> Protoporphyrin + 3 Reduced acceptor (R12605, EC 1.3.99.-). Catalysed by protoporphyrinogen IX oxidase: APA07_26770.
10) Protoporphyrin => Heme. Protoporphyrin + Fe2+ <=> Heme + 2 H+ (R00310, EC 4.98.1.1). Catalysed by protoporphyrin/coproporphyrin ferrochelatase: APA07_25420.

## Reaction sequence 13
1) GTP => 2,5-Diamino-6-(5-phospho-D-ribosylamino)pyrimidin-4(3H)-one. GTP + 4 H2O <=> Formate + 2,5-Diamino-6-(5-phospho-D-ribosylamino)pyrimidin-4(3H)-one + 2 Orthophosphate (R00425, EC 3.5.4.25). Catalysed by 3,4-dihydroxy 2-butanone 4-phosphate synthase / GTP cyclohydrolase II: APA07_18560.

This pathway is Biosynthesis of cofactors - Acetobacter pasteurianus IFO 3283-07.
KEGG pathway apu01240
Class: Pathway map
